KBase model GCF_000246855.1: Starch and sucrose metabolism
Organism: Niastella koreensis GR20-10
12 reactions and 27 genes.
The model file names no subsystems; reactions are grouped by the subsystem or pathway that their identifiers have in BiGG, VMH, KEGG or MetaCyc, so a group may be only a fragment of its pathway.

- ATP + Glucose-1-phosphate <-> PPi + ADPglucose in the cytosol. ATP:alpha-D-glucose-1-phosphate adenylyltransferase (EC 2.7.7.27), encoded by NIAKO_RS10595.
- H2O + CELB -> 2 beta-D-Glucose in the cytosol. cellobiose glucohydrolase (EC 3.2.1.21), encoded by (NIAKO_RS13990 and NIAKO_RS04035 and NIAKO_RS12050 and NIAKO_RS00275 and NIAKO_RS35800 and NIAKO_RS11775 and NIAKO_RS33545 and NIAKO_RS13190) or (NIAKO_RS30045 and NIAKO_RS30055).
- beta-D-Glucose 1-phosphate <-> beta-D-Glucose 6-phosphate in the cytosol. beta-D-Glucose 1-phosphate 1,6-phosphomutase (EC 5.4.2.6), encoded by NIAKO_RS21525.
- H2O + Amylotriose <-> D-Glucose + Maltose in the cytosol. Maltodextrin glucosidase (maltotriose) (EC 2.4.1.8, 3.2.1.20), encoded by NIAKO_RS18140.
- Maltose + Maltotetraose <-> D-Glucose + Maltopentaose in the cytosol. Amylomaltase (maltotetraose) (EC 2.4.1.25, 2.4.1.8, 3.2.1.20), encoded by NIAKO_RS12630.
- Maltose + Maltopentaose <-> D-Glucose + Maltohexaose in the cytosol. Amylomaltase (maltopentaose) (EC 2.4.1.25, 2.4.1.8, 3.2.1.20), encoded by NIAKO_RS12630.
- Maltose + Amylotriose <-> D-Glucose + Maltotetraose in the cytosol. Amylomaltase (maltotriose) (EC 2.4.1.25, 2.4.1.8, 3.2.1.20), encoded by NIAKO_RS12630.
- H2O + TRHL <-> 2 D-Glucose in the cytosol. alpha,alpha-Trehalose glucohydrolase (EC 3.2.1.28), encoded by NIAKO_RS32930.
- H2O + Maltose -> 2 D-Glucose in the cytosol. maltose glucohydrolase (EC 3.2.1.20), encoded by NIAKO_RS18140 or (NIAKO_RS15275 and NIAKO_RS34585 and NIAKO_RS18730 and NIAKO_RS15290 and NIAKO_RS26405) or (NIAKO_RS31565 and NIAKO_RS11965 and NIAKO_RS26480 and NIAKO_RS11900 and NIAKO_RS18380).
- Maltose <-> TRHL in the cytosol. Maltose alpha-D-glucosylmutase (EC 5.4.99.16), encoded by NIAKO_RS03425.
- H2O + 6-Phosphosucrose <-> D-glucose-6-phosphate + D-Fructose in the cytosol. Sucrose 6-phosphate fructohydrolase (EC 3.2.1.26), encoded by NIAKO_RS31260.
- H2O + CELB -> 2 D-Glucose in the cytosol. cellobiose glucohydrolase (EC 3.2.1.21, 3.2.1.74), encoded by NIAKO_RS13990 and NIAKO_RS04035 and NIAKO_RS12050 and NIAKO_RS00275 and NIAKO_RS35800 and NIAKO_RS11775 and NIAKO_RS33545 and NIAKO_RS13190.

Genes: NIAKO_RS18140, NIAKO_RS15275, NIAKO_RS34585, NIAKO_RS18730, NIAKO_RS15290, NIAKO_RS26405, NIAKO_RS31565, NIAKO_RS11965, NIAKO_RS26480, NIAKO_RS11900, NIAKO_RS18380, NIAKO_RS12630, NIAKO_RS03425, NIAKO_RS10595, NIAKO_RS13990, NIAKO_RS04035, NIAKO_RS12050, NIAKO_RS00275, NIAKO_RS35800, NIAKO_RS11775, NIAKO_RS33545, NIAKO_RS13190, NIAKO_RS30045, NIAKO_RS30055, NIAKO_RS21525, NIAKO_RS31260, NIAKO_RS32930